One subsystem of AGORA2 Escherichia coli 10 0869, a genome-scale metabolic model of Escherichia coli 10 0869, version 2.01: 18 reactions and 11 genes.

1. Hydrolysis of L-alanyl-L-aspartate, EC 3.4.11.23
   L-alanyl-L-aspartate + H2O ⇌ L-alanine + L-aspartate  (cytosol)
   Genes: (BC20_RS23690 or WP_001018194.1) or BC20_RS01155 or BC20_RS10370 or BC20_RS19885 or BC20_RS23215 or (BC20_RS28310 or BC20_RS28315) or (WP_000133587.1 or BC20_RS09655) or (BC20_RS28315 or BC20_RS00935 or BC20_RS28310)

2. Hydrolysis of L-alanyl-L-glutamine, EC 3.4.11.23
   L-alanyl-L-glutamine + H2O ⇌ L-alanine + L-glutamine  (cytosol)
   Genes: (WP_001018194.1 or BC20_RS23690) or BC20_RS01155 or BC20_RS10370 or BC20_RS19885 or BC20_RS23215 or (BC20_RS28310 or BC20_RS28315) or (WP_000133587.1 or BC20_RS09655) or (BC20_RS28310 or BC20_RS00935 or BC20_RS28315)

3. Hydrolysis of L-alanyl-L-glutamate, EC 3.4.11.23
   L-alanyl-L-glutamate + H2O ⇌ L-alanine + L-glutamate  (cytosol)
   Genes: (BC20_RS23690 or WP_001018194.1) or BC20_RS01155 or BC20_RS10370 or BC20_RS19885 or BC20_RS23215 or (BC20_RS28315 or BC20_RS28310) or (BC20_RS09655 or WP_000133587.1) or (BC20_RS28315 or BC20_RS00935 or BC20_RS28310)

4. Hydrolysis of L-alanylglycine, EC 3.4.11.23
   L-alanylglycine + H2O ⇌ L-alanine + Glycine  (cytosol)
   Genes: (BC20_RS23690 or WP_001018194.1) or BC20_RS01155 or BC20_RS10370 or BC20_RS19885 or BC20_RS23215 or (BC20_RS28315 or BC20_RS28310) or (BC20_RS09655 or WP_000133587.1) or (BC20_RS28315 or BC20_RS28310 or BC20_RS00935)

5. Hydrolysis of L-alanyl-L-histidine, EC 3.4.11.23
   L-alanyl-L-histidine + H2O ⇌ L-alanine + L-histidine  (cytosol)
   Genes: (BC20_RS23690 or WP_001018194.1) or BC20_RS01155 or BC20_RS10370 or BC20_RS19885 or BC20_RS23215 or (BC20_RS28315 or BC20_RS28310) or (BC20_RS09655 or WP_000133587.1) or (BC20_RS00935 or BC20_RS28310 or BC20_RS28315)

6. Hydrolysis of L-alanyl-L-leucine, EC 3.4.11.23
   L-alanyl-L-leucine + H2O ⇌ L-alanine + L-leucine  (cytosol)
   Genes: (BC20_RS23690 or WP_001018194.1) or BC20_RS01155 or BC20_RS10370 or BC20_RS19885 or BC20_RS23215 or (BC20_RS28310 or BC20_RS28315) or (WP_000133587.1 or BC20_RS09655) or (BC20_RS28315 or BC20_RS00935 or BC20_RS28310)

7. Hydrolysis of L-alanyl-L-threonine, EC 3.4.11.23
   L-alanyl-L-threonine + H2O ⇌ L-alanine + L-threonine  (cytosol)
   Genes: (BC20_RS23690 or WP_001018194.1) or BC20_RS01155 or BC20_RS10370 or BC20_RS19885 or BC20_RS23215 or (BC20_RS28315 or BC20_RS28310) or (WP_000133587.1 or BC20_RS09655) or (BC20_RS00935 or BC20_RS28310 or BC20_RS28315)

8. Hydrolysis of L-methionyl-L-alanine, EC 3.4.11.23
   H2O + L-methionyl-L-alanine ⇌ L-alanine + L-methionine  (cytosol)
   Genes: (WP_001018194.1 or BC20_RS23690) or BC20_RS01155 or BC20_RS10370 or BC20_RS19885 or BC20_RS23215 or (BC20_RS28310 or BC20_RS28315) or (BC20_RS09655 or WP_000133587.1) or (BC20_RS28315 or BC20_RS00935 or BC20_RS28310)

9. Hydrolysis of Glycyl-L-methionine, EC 3.4.11.23
   Glycyl-L-methionine + H2O ⇌ Glycine + L-methionine  (cytosol)
   Genes: (BC20_RS23690 or WP_001018194.1) or BC20_RS01155 or BC20_RS10370 or BC20_RS19885 or BC20_RS23215 or (BC20_RS28310 or BC20_RS28315) or (WP_000133587.1 or BC20_RS09655) or (BC20_RS28315 or BC20_RS28310 or BC20_RS00935)

10. Hydrolysis of Glycyl-L-asparagine, EC 3.4.11.23
   Glycyl-L-asparagine + H2O ⇌ L-asparagine + Glycine  (cytosol)
   Genes: (WP_001018194.1 or BC20_RS23690) or BC20_RS01155 or BC20_RS10370 or BC20_RS19885 or BC20_RS23215 or (BC20_RS28310 or BC20_RS28315) or (WP_000133587.1 or BC20_RS09655) or (BC20_RS28310 or BC20_RS00935 or BC20_RS28315)

11. Hydrolysis of Glycyl-L-aspartate, EC 3.4.11.23
   Glycyl-L-aspartate + H2O ⇌ L-aspartate + Glycine  (cytosol)
   Genes: (WP_001018194.1 or BC20_RS23690) or BC20_RS01155 or BC20_RS10370 or BC20_RS19885 or BC20_RS23215 or (BC20_RS28315 or BC20_RS28310) or (WP_000133587.1 or BC20_RS09655) or (BC20_RS28315 or BC20_RS28310 or BC20_RS00935)

12. Hydrolysis of Glycyl-L-glutamine, EC 3.4.11.23
   Glycyl-L-glutamine + H2O ⇌ L-glutamine + Glycine  (cytosol)
   Genes: (WP_001018194.1 or BC20_RS23690) or BC20_RS01155 or BC20_RS10370 or BC20_RS19885 or BC20_RS23215 or (BC20_RS28315 or BC20_RS28310) or (BC20_RS09655 or WP_000133587.1) or (BC20_RS00935 or BC20_RS28310 or BC20_RS28315)

13. Hydrolysis of Glycyl-L-glutamate, EC 3.4.11.23
   Glycyl-L-glutamate + H2O ⇌ L-glutamate + Glycine  (cytosol)
   Genes: (WP_001018194.1 or BC20_RS23690) or BC20_RS01155 or BC20_RS10370 or BC20_RS19885 or BC20_RS23215 or (BC20_RS28315 or BC20_RS28310) or (WP_000133587.1 or BC20_RS09655) or (BC20_RS00935 or BC20_RS28310 or BC20_RS28315)

14. Hydrolysis of Glycylleucine, EC 3.4.11.2
   Glycylleucine + H2O ⇌ Glycine + L-leucine  (cytosol)
   Genes: (WP_001018194.1 or BC20_RS23690) or BC20_RS01155 or BC20_RS10370 or BC20_RS19885 or BC20_RS23215 or (BC20_RS28310 or BC20_RS28315) or (BC20_RS09655 or WP_000133587.1) or (BC20_RS00935 or BC20_RS28310 or BC20_RS28315)

15. Hydrolysis of Glycylphenylalanine, EC 3.4.11.2
   Glycylphenylalanine + H2O ⇌ Glycine + L-phenylalanine  (cytosol)
   Genes: (WP_001018194.1 or BC20_RS23690) or BC20_RS01155 or BC20_RS10370 or BC20_RS19885 or BC20_RS23215 or (BC20_RS28310 or BC20_RS28315) or (BC20_RS09655 or WP_000133587.1) or (BC20_RS28315 or BC20_RS28310 or BC20_RS00935)

16. Hydrolysis of Prolylglycine, EC 3.4.13.18
   Glycylproline + H2O ⇌ Glycine + L-proline  (cytosol)
   Genes: (WP_001018194.1 or BC20_RS23690) or BC20_RS01155 or BC20_RS10370 or BC20_RS19885 or BC20_RS23215 or (BC20_RS28315 or BC20_RS28310) or (WP_000133587.1 or BC20_RS09655) or (BC20_RS28315 or BC20_RS28310 or BC20_RS00935)

17. Hydrolysis of Glycyl-L-tyrosine, EC 3.4.11.23
   Glycyl-L-tyrosine + H2O ⇌ Glycine + L-tyrosine  (cytosol)
   Genes: (WP_001018194.1 or BC20_RS23690) or BC20_RS01155 or BC20_RS10370 or BC20_RS19885 or BC20_RS23215 or (BC20_RS28315 or BC20_RS28310) or (WP_000133587.1 or BC20_RS09655) or (BC20_RS28315 or BC20_RS28310 or BC20_RS00935)

18. Gly-Cys aminopeptidase
   Gly-Cys + H2O → L-cysteine + Glycine  (cytosol)
   Genes: (WP_001018194.1 or BC20_RS23690) or BC20_RS01155 or BC20_RS10370 or BC20_RS19885 or BC20_RS23215 or (BC20_RS28310 or BC20_RS28315) or (WP_000133587.1 or BC20_RS09655) or (BC20_RS28315 or BC20_RS00935 or BC20_RS28310)

Genes: BC20_RS23690, WP_001018194.1, BC20_RS01155, BC20_RS10370, BC20_RS19885, BC20_RS23215, BC20_RS28310, BC20_RS28315, WP_000133587.1, BC20_RS09655, BC20_RS00935

Subsystem: Peptide metabolism